Published model iMB745: Aminoacyl-tRNA biosynthesis
Organism: Methanosarcina acetivorans C2A
1 reaction and 1 gene.
The model file names no subsystems; reactions are grouped by the subsystem or pathway that their identifiers have in BiGG, VMH, KEGG or MetaCyc, so a group may be only a fragment of its pathway.

1. O-phospho-L-serine:tRNA(Cys) ligase (AMP-forming) (R08576)
   atp + pser-L + trnacys -> amp + cystrna(pser) + ppi  (cytoplasm)
   Genes: sepS